Listeria innocua Clip11262 (ModelSEED/ProjectNotebooks): Glycerolipid metabolism
Organism: Listeria innocua Clip11262
4 reactions and 8 genes.
The model file names no subsystems; reactions are grouped by the subsystem or pathway that their identifiers have in BiGG, VMH, KEGG or MetaCyc, so a group may be only a fragment of its pathway.

reaction | equation | compartment | EC | gene rule | PMID
rxn00762: Glycerol:NAD+ oxidoreductase | Glycerol + NAD ⇌ H+ + NADH + Glycerone | cytosol | 1.1.1.6 | peg_1836 | -
rxn00763: Glycerol:NAD+ oxidoreductase | Glycerol + NAD ⇌ H+ + NADH + D-Glyceraldehyde | cytosol | 1.1.1.-, 1.1.1.1, 1.1.1.21 | peg_762 or peg_1125 or peg_1664 | -
rxn00768: Glycerol hydro-lyase | Glycerol → H2O + 3-Hydroxypropanal | cytosol | 4.2.1.30 | peg_1107 and peg_1109 and peg_1108 | -
rxn00615: ATP:glycerol 3-phosphotransferase | Glycerol + ATP ⇌ ADP + Glycerol-3-phosphate | cytosol | 2.7.1.30 | peg_1562 | -